AGORA2 Fusobacterium necrophorum D12: Biotin metabolism
Organism: Fusobacterium necrophorum D12
16 reactions and 9 genes.

1. 8-amino-7-oxononanoate synthase, EC 2.3.1.47
   L-alanine + H+ + Pimeloyl-CoA <-> 8-Amino-7-oxononanoate + CO2 + CoA  (cytosol)
   Genes: 556263.3.peg.1760
   MetaNetX MNXR733

2. adenosylmethionine-8-amino-7-oxononanoate transaminase, EC 2.6.1.62
   8-Amino-7-oxononanoate + S-Adenosyl-L-methionine <-> S-Adenosyl-4-methylthio-2-oxobutanoate + 7,8-Diaminononanoate  (cytosol)
   Genes: 556263.3.peg.1750
   MetaNetX MNXR700

3. dethiobiotin synthase, EC 6.3.3.3
   ATP + CO2 + 7,8-Diaminononanoate -> ADP + Dethiobiotin + 3 H+ + phosphate  (cytosol)
   Genes: 556263.3.peg.1749
   MetaNetX MNXR1455

4. Biotin synthase, EC 2.8.1.6
   S-Adenosyl-L-methionine + Dethiobiotin + Sulfur -> Biotin + 5-Deoxyadenosine + H+ + L-methionine  (cytosol)
   Genes: 556263.3.peg.1748
   MetaNetX MNXR81823

5. 8-amino-7-oxononanoate synthase (pimeloyl-ACP), EC 2.3.1.47
   L-alanine + H+ + Pimeloyl-ACP <-> 8-Amino-7-oxononanoate + acyl carrier protein + CO2  (cytosol)
   Genes: 556263.3.peg.1760

6. biotin-carboxyl-carrier-protein:carbon-dioxide ligase (ADP-forming)
   Holocarboxylase (biotin covalent bound to Lys residue of apoC) + ATP + Bicarbonate -> ADP + Carboxybiotin-carboxyl-carrier protein + H+ + phosphate  (cytosol)
   Genes: 556263.3.peg.1283 and 556263.3.peg.1543 and 556263.3.peg.1544

7. Malonyl-CoA methyltransferase BioC, EC 2.1.1.197
   S-Adenosyl-L-methionine + Malonyl-CoA -> S-Adenosyl-L-homocysteine + Malonyl-CoA methyl ester  (cytosol)

8. Malonyl-CoA condensation catalyzed by FabH
   H+ + Malonyl-[acyl-carrier protein] + Malonyl-CoA methyl ester -> 3-ketoglutaryl-ACP methyl ester + CO2 + CoA  (cytosol)
   Genes: 556263.3.peg.1758

9. 3-ketoacyl-ACP-reductase (FabG)
   3-ketoglutaryl-ACP methyl ester + H+ + NADPH -> 3-hydroxyglutaryl-ACP methyl ester + NADP+  (cytosol)
   Genes: 556263.3.peg.1758

10. 3-hydroxyacyl-ACP-dehydratase (FabZ)
   3-hydroxyglutaryl-ACP methyl ester -> Enoylglutaryl-ACP methyl ester + H2O  (cytosol)
   Genes: 556263.3.peg.1758

11. Enoyl-ACP-reductase (FabI)
   Enoylglutaryl-ACP methyl ester + H+ + NADPH -> Glutaryl-ACP methyl ester + NADP+  (cytosol)
   Genes: 556263.3.peg.1758

12. Glutaryl-ACP condensation catalyzed by FabB or FabF
   Glutaryl-ACP methyl ester + H+ + Malonyl-[acyl-carrier protein] -> 3-ketopimeloyl-ACP methyl ester + acyl carrier protein + CO2  (cytosol)
   Genes: 556263.3.peg.1758

13. 3-ketoacyl-ACP-reductase (FabG)
   3-ketopimeloyl-ACP methyl ester + H+ + NADPH -> 3-hydroxypimeloyl-ACP methyl ester + NADP+  (cytosol)
   Genes: 556263.3.peg.1758

14. 3-hydroxyacyl-ACP-dehydratase (FabZ)
   3-hydroxypimeloyl-ACP methyl ester -> Enoylpimeloyl-ACP methyl ester + H2O  (cytosol)
   Genes: 556263.3.peg.1758

15. Enoyl-ACP-reductase (FabI)
   Enoylpimeloyl-ACP methyl ester + H+ + NADPH -> NADP+ + Pimeloyl-ACP methyl ester  (cytosol)
   Genes: 556263.3.peg.1758

16. Cleavage of ester from pimeloyl-ACP methyl ester (BioH), EC 3.1.1.85
   H2O + Pimeloyl-ACP methyl ester -> H+ + methanol + Pimeloyl-ACP  (cytosol)
   Genes: 556263.3.peg.1759

Genes: 556263.3.peg.1758, 556263.3.peg.1750, 556263.3.peg.1760, 556263.3.peg.1283, 556263.3.peg.1543, 556263.3.peg.1544, 556263.3.peg.1748, 556263.3.peg.1749, 556263.3.peg.1759